ethanol degradation II in an organism or community that the file does not name
Subsystem of filtered-Reactions.tbl (DriesClose/Validation-PaRMMoSaHN), a genome-scale metabolic model of an organism or community that the file does not name. It holds 17 reactions and 5 genes.

reaction | equation | compartment | EC | gene rule | PMID
rxn00543_c0: Ethanol:NAD+ oxidoreductase | NAD + Ethanol ⇌ H+ + NADH + Acetaldehyde | cytosol | 1.1.1.1 | MAHDIM_12250 | -
rxn00763_c0: Glycerol:NAD+ oxidoreductase | NAD + Glycerol ⇌ H+ + NADH + D-Glyceraldehyde | cytosol | 1.1.1.1 | MAHDIM_01965 or MAHDIM_02315 or MAHDIM_07010 or MAHDIM_10890 or MAHDIM_12250 | -
rxn01530_c0: Retinol:NAD+ oxidoreductase | NAD + Retinol ⇌ H+ + NADH + Retinal | cytosol | 1.1.1.1 | MAHDIM_12250 | -
rxn01710_c0: Propane-1,3-diol:NAD+ 1-oxidoreductase | H+ + NADH + Propanal ⇌ NAD + Optal | cytosol | 1.1.1.1 | MAHDIM_12250 | -
rxn01902_c0: Phenylethylalcohol:NAD+ oxidoreductase | NAD + 2-phenylethanol ⇌ H+ + NADH + alpha-Tolualdehyde | cytosol | 1.1.1.1 | MAHDIM_12250 | -
rxn02996_c0: 4-Hydroxyphenylethanol:NAD+ oxidoreductase | NAD + Tyrosol ⇌ H+ + NADH + 4-Hydroxyphenylacetaldehyde | cytosol | 1.1.1.1 | MAHDIM_12250 | -
rxn03282_c0: rxn03282 | NAD + 5beta-Cholestane-3alpha,7alpha,26-triol ⇌ H+ + NADH + 3alpha,7alpha-Dihydroxy-5beta-cholestan-26-al | cytosol | 1.1.1.1 | MAHDIM_12250 | -
rxn03333_c0: 3,4-Dihydroxyphenylethyleneglycol:NAD+ oxidoreductase | NAD + 3,4-Dihydroxyphenylethyleneglycol ⇌ H+ + NADH + 3,4-Dihydroxymandelaldehyde | cytosol | 1.1.1.1 | MAHDIM_12250 | -
rxn03955_c0: 3-Methylbutanol:NAD(P) oxidoreductase | NAD + Isoamyl alcohol ⇌ H+ + NADH + 3-Methylbutanal | cytosol | 1.1.1.1 | MAHDIM_12250 | -
rxn04726_c0: 1-hydroxymethylnaphthalene:NAD+ oxidoreductase | NAD + 1-Naphthalenemethanol ⇌ H+ + NADH + 1-Naphthaldehyde | cytosol | 1.1.1.1 | MAHDIM_12250 | -
rxn04736_c0: (2-naphthyl)methanol:NAD+ oxidoreductase | NAD + (2-Naphthyl)methanol ⇌ H+ + NADH + 2-Naphthaldehyde | cytosol | 1.1.1.1 | MAHDIM_12250 | -
rxn04908_c0: Trichloroethanol:NAD+ oxidoreductase | H+ + NADH + Chloral hydrate → H2O + NAD + Trichloroethanol | cytosol | 1.1.1.1 | MAHDIM_12250 | -
rxn11809_c0: alcophosphamide:NAD+ oxidoreductase | H+ + NADH + Aldophosphamide ⇌ NAD + Alcophosphamide | cytosol | 1.1.1.1 | MAHDIM_12250 | -
rxn11834_c0: 2-phenyl-1,3-propanediol monocarbamate:NAD+ oxidoreductase | NAD + 2-Phenyl-1,3-propanediol monocarbamate ⇌ H+ + NADH + 3-Carbamoyl-2-phenylpropionaldehyde | cytosol | 1.1.1.1 | MAHDIM_12250 | -
rxn11838_c0: 4-hydroxy-5-phenyltetrahydro-1,3-oxazin-2-one:NAD+ oxidoreductase | NAD + 4-Hydroxy-5-phenyltetrahydro-1,3-oxazin-2-one ⇌ H+ + NADH + 5-Phenyl-1,3-oxazinane-2,4-dione | cytosol | 1.1.1.1 | MAHDIM_12250 | -
rxn14054_c0: trans-3-Chloro-2-propene-1-ol:NAD+ oxidoreductase | NAD + trans-3-Chloro-2-propene-1-ol ⇌ H+ + NADH + 3-Chloroallyl aldehyde | cytosol | 1.1.1.1 | MAHDIM_12250 | -
rxn14089_c0: cis-3-Chloro-2-propene-1-ol:NAD+ oxidoreductase | NAD + cis-3-Chloro-2-propene-1-ol ⇌ H+ + NADH + cis-3-Chloroallyl aldehyde | cytosol | 1.1.1.1 | MAHDIM_12250 | -

Genes: MAHDIM_12250, MAHDIM_01965, MAHDIM_02315, MAHDIM_07010, MAHDIM_10890